KBase model GCF_000468615.2: Glutathione metabolism
Organism: Cellulophaga baltica 18
3 reactions and 5 genes.
The model file names no subsystems; reactions are grouped by the subsystem or pathway that their identifiers have in BiGG, VMH, KEGG or MetaCyc, so a group may be only a fragment of its pathway.

1. glutathione gamma-glutamylaminopeptidase (rxn00350_c0), EC 2.3.2.2, 3.4.19.13
   H2O + GSH <=> L-Glutamate + Cys-Gly  (cytosol)
   Genes: ggt
   KEGG R00494

2. L-cysteinylglycine dipeptidase (rxn00650_c0), EC 3.4.11.1, 3.4.11.2, 3.4.11.23
   H2O + Cys-Gly <=> Glycine + L-Cysteine  (cytosol)
   Genes: (map and map) or (M666_RS16210 and M666_RS10985)
   KEGG R00899

3. glutathione:NADP+ oxidoreductase (rxn00086_c0), EC 1.6.4.2, 1.8.1.7
   NADP + 2 GSH <=> NADPH + H+ + Oxidized glutathione  (cytosol)
   Genes: M666_RS06745
   KEGG R00115